Penicillin and cephalosporin biosynthesis in Microcystis aeruginosa (strain NIES-843)
Subsystem of Path2Models BMID000000141745, a genome-scale metabolic model of Microcystis aeruginosa (strain NIES-843). It holds 2 reactions and 2 genes.
The model assigns no subsystems; reactions are grouped by the KEGG pathway of their KEGG reaction, so a group may be only a fragment of its pathway. Arrows are two-way because the pipeline did not curate directions.

1. Penicillin hydrolase (MNXR60099_i), EC 3.5.2.6
   H2O + penicillin <=> penicilloic acid  (intracellular)
   Genes: MAE_18700

2. R04147 (MNXR15573_i), EC 5.1.1.17
   isopenicillin N(1-) <=> penicillin N(1-)  (intracellular)
   Genes: MAE_52910